bin55.fa_assembly.RAST.mdl (vicru93/Community-scale-metabolic-modelling-in-AD): superpathway of chorismate metabolism
Organism: an organism or community that the file does not name
3 reactions.
The model file names no subsystems; reactions are grouped by the subsystem or pathway that their identifiers have in BiGG, VMH, KEGG or MetaCyc, so a group may be only a fragment of its pathway.

1. 1,4-dihydroxy-2-naphthoate octaprenyltransferase (rxn08333_c0), EC 2.5.1.74
   1-4-Dihydroxy-2-naphthoate + Farnesylfarnesylgeraniol → CO2 + PPi + 2-Demethylmenaquinol 8  (cytosol)

2. 5-demethylubiquinone-8 methyltransferase (rxn08353_c0), EC 2.1.1.64
   2-Octaprenyl-3-methyl-5-hydroxy-6-methoxy-1,4-benzoquinol + S-Adenosyl-L-methionine → S-Adenosyl-homocysteine + H+ + Ubiquinol-8  (cytosol)

3. 2-Octaprenyl-6-methoxy-benzoquinol methylase (rxn09039_c0), EC 2.1.1.201
   S-Adenosyl-L-methionine + 2-Octaprenyl-6-methoxy-1,4-benzoquinol → S-Adenosyl-homocysteine + H+ + 2-Octaprenyl3-methyl-6-methoxy- 1,4-benzoquinol  (cytosol)